One subsystem of Blautia_7 (cgj-tang/MAMBO_MCMC_run), a genome-scale metabolic model of an organism or community that the file does not name: 14 reactions and 17 genes.
The model file names no subsystems; reactions are grouped by the subsystem or pathway that their identifiers have in BiGG, VMH, KEGG or MetaCyc, so a group may be only a fragment of its pathway.

reaction | equation | compartment | EC | gene rule | PMID
2-Phospho-D-glycerate hydro-lyase | 2-Phospho-D-glycerate <-> H2O + Phosphoenolpyruvate | cytosol_0 | 4.2.1.11 | kb|g.2145.peg.745 | -
ATP:pyruvate O2-phosphotransferase | ATP + Pyruvate <-> ADP + Phosphoenolpyruvate | cytosol_0 | 2.7.1.40 | kb|g.2145.peg.1098 | -
alpha-D-Glucose 1-epimerase | D-Glucose <-> beta-D-Glucose | cytosol_0 | 5.1.3.3 | kb|g.2145.peg.2884 | -
ATP:D-glucose 6-phosphotransferase | ATP + beta-D-Glucose <-> ADP + beta-D-Glucose 6-phosphate | cytosol_0 | 2.7.1.1, 2.7.1.2 | kb|g.2145.peg.2681 | -
beta-D-Glucose 6-phosphate ketol-isomerase | beta-D-Glucose 6-phosphate <-> D-fructose-6-phosphate | cytosol_0 | 5.3.1.9 | (kb|g.2145.peg.1564) or (kb|g.2145.peg.549) or (kb|g.2145.peg.1824) | -
alpha-D-Glucose 6-phosphate ketol-isomerase | D-glucose-6-phosphate <-> beta-D-Glucose 6-phosphate | cytosol_0 | 5.1.3.15, 5.3.1.9 | (kb|g.2145.peg.1564) or (kb|g.2145.peg.549) or (kb|g.2145.peg.1824) | -
(S)-Lactate:NAD+ oxidoreductase | NAD + L-Lactate <-> NADH + Pyruvate + H+ | cytosol_0 | 1.1.1.27 | kb|g.2145.peg.2580 | -
pyruvate:thiamin diphosphate acetaldehydetransferase | Pyruvate + TPP + H+ -> CO2 + 2-Hydroxyethyl-ThPP | cytosol_0 | 1.2.4.1, 2.2.1.6, 4.1.1.1 | (kb|g.2145.peg.455) and (kb|g.2145.peg.2702) | -
D-Glyceraldehyde-3-phosphate:NAD+ oxidoreductase(phosphorylating) | NAD + Phosphate + Glyceraldehyde3-phosphate <-> NADH + 1,3-Bisphospho-D-glycerate | cytosol_0 | 1.2.1.12, 1.2.1.59 | kb|g.2145.peg.992 | -
ATP:3-phospho-D-glycerate 1-phosphotransferase | ATP + H+ + 3-Phosphoglycerate <-> ADP + 1,3-Bisphospho-D-glycerate | cytosol_0 | 2.7.2.3 | kb|g.2145.peg.884 | -
Ethanol:NAD+ oxidoreductase | NAD + Ethanol <-> NADH + H+ + Acetaldehyde | cytosol_0 | 1.1.1.1, 1.1.1.71 | kb|g.2145.peg.2022 | -
2-Phospho-D-glycerate 2,3-phosphomutase | 2-Phospho-D-glycerate <-> 3-Phosphoglycerate | cytosol_0 | 5.4.2.1, 5.4.2.11, 5.4.2.12 | kb|g.2145.peg.24 | -
ATP:oxaloacetate carboxy-lyase (transphosphorylating) | ATP + Oxaloacetate + H+ -> ADP + CO2 + Phosphoenolpyruvate | cytosol_0 | 4.1.1.49 | kb|g.2145.peg.2838 | -
D-Glyceraldehyde-3-phosphate ketol-isomerase | Glyceraldehyde3-phosphate <-> Glycerone-phosphate | cytosol_0 | 5.3.1.1 | (kb|g.2145.peg.1124) or (kb|g.2145.peg.696) | -

Genes: kb|g.2145.peg.745, kb|g.2145.peg.2884, kb|g.2145.peg.1564, kb|g.2145.peg.549, kb|g.2145.peg.1824, kb|g.2145.peg.2580, kb|g.2145.peg.455, kb|g.2145.peg.2702, kb|g.2145.peg.992, kb|g.2145.peg.2681, kb|g.2145.peg.2022, kb|g.2145.peg.24, kb|g.2145.peg.1098, kb|g.2145.peg.2838, kb|g.2145.peg.884, kb|g.2145.peg.1124, kb|g.2145.peg.696

Subsystem: Glycolysis / Gluconeogenesis